One carbon pool by folate in Variovorax paradoxus EPS
Subsystem of KBase model GCF_000184745.1, a genome-scale metabolic model of Variovorax paradoxus EPS. It holds 7 reactions and 7 genes.
The model file names no subsystems; reactions are grouped by the subsystem or pathway that their identifiers have in BiGG, VMH, KEGG or MetaCyc, so a group may be only a fragment of its pathway.

reaction | equation | compartment | EC | gene rule | PMID
5-methyltetrahydrofolate:NADP+ oxidoreductase | NADP + 5-Methyltetrahydrofolate <=> NADPH + H+ + 5-10-Methylenetetrahydrofolate | cytosol | 1.5.1.20 | VARPA_RS26485 | -
5,10-methylenetetrahydrofolate:NADP+ oxidoreductase | NADP + 5-10-Methylenetetrahydrofolate <=> NADPH + 5-10-Methenyltetrahydrofolate | cytosol | 1.5.1.5 | VARPA_RS18630 | -
5,10-Methenyltetrahydrofolate 5-hydrolase(decyclizing) | H2O + 5-10-Methenyltetrahydrofolate <=> H+ + 10-Formyltetrahydrofolate | cytosol | 3.5.4.9 | VARPA_RS18630 | -
5-methyltetrahydrofolate:NAD+ oxidoreductase | NAD + 5-Methyltetrahydrofolate <=> NADH + H+ + 5-10-Methylenetetrahydrofolate | cytosol | 1.5.1.20 | VARPA_RS26485 | -
5-Formyltetrahydrofolate cyclo-ligase (ADP-forming) | ATP + 5-Formyltetrahydrofolate => ADP + Phosphate + 5-10-Methenyltetrahydrofolate | cytosol | 6.3.3.2 | VARPA_RS05285 | -
5,6,7,8-Tetrahydrofolate:NADP+ oxidoreductase | NADP + Tetrahydrofolate <=> NADPH + H+ + Dihydrofolate | cytosol | 1.5.1.3 | VARPA_RS05170 or (VARPA_RS09100 and VARPA_RS00315 and VARPA_RS18955) | -
Dihydrofolate:NADP+ oxidoreductase | NADP + Dihydrofolate <=> NADPH + H+ + Folate | cytosol | 1.5.1.3 | VARPA_RS05170 or (VARPA_RS18955 and VARPA_RS00315 and VARPA_RS09100) | -